One subsystem of AGORA2 Bacillus cereus Rock3 42, a genome-scale metabolic model of Bacillus cereus Rock3 42, version 2.01: 4 reactions and 7 genes.

- Adenine + 5-Phospho-alpha-D-ribose 1-diphosphate -> AMP + Diphosphate in the cytosol. Adenine Phosphoribosyltransferase (EC 2.4.2.7, 2.4.2.8), encoded by BCERE0021_RS21115 or WP_000346214.1.
- Guanine + 5-Phospho-alpha-D-ribose 1-diphosphate -> GMP + Diphosphate in the cytosol. Guanine Phosphoribosyltransferase (EC 2.4.2.22, 2.4.2.7, 2.4.2.8), encoded by BCERE0021_RS00160 or BCERE0021_RS23595.
- Hypoxanthine + 5-Phospho-alpha-D-ribose 1-diphosphate -> IMP + Diphosphate in the cytosol. Hypoxanthine Phosphoribosyltransferase (Hypoxanthine) (EC 2.4.2.8), encoded by BCERE0021_RS23595 or BCERE0021_RS00160.
- 5-Phospho-alpha-D-ribose 1-diphosphate + uracil -> Diphosphate + UMP in the cytosol. uracil phosphoribosyltransferase (EC 2.4.2.9), encoded by BCERE0021_RS18660 and (BCERE0021_RS26015 or BCERE0021_RS18660 or WP_000517538.1).

Subsystem: Nucleotide salvage pathway